A KEGG organism pathway
Organism: Chlamydia psittaci VS225 (Prokaryotes > Bacteria > Chlamydiota > Chlamydia)
Genes are placed on KEGG's reference pathway by orthology. The organism may not use every step.

Reactions:
* Cys-Gly => Glycine + L-Cysteine. Cys-Gly + H2O <=> L-Cysteine + Glycine (R00899, EC 3.4.11.1). Catalysed by leucyl aminopeptidase: B600_0476.
* R-S-Cysteinylglycine => S-Substituted L-cysteine + Glycine. R-S-Cysteinylglycine + H2O <=> S-Substituted L-cysteine + Glycine (R04951, EC 3.4.11.1). Catalysed by leucyl aminopeptidase: B600_0476.
* NADP+ => NADPH. 6-Phospho-D-gluconate + NADP+ <=> D-Ribulose 5-phosphate + CO2 + NADPH + H+ (R01528, EC 1.1.1.44). Catalysed by 6-phosphogluconate dehydrogenase: gnd (B600_0506).
* NADP+ => NADPH. beta-D-Glucose 6-phosphate + NADP+ <=> D-Glucono-1,5-lactone 6-phosphate + NADPH + H+ (R02736, EC 1.1.1.363, 1.1.1.49). Catalysed by glucose-6-phosphate 1-dehydrogenase: zwf (B600_0626).

The pathway described above: Glutathione metabolism - Chlamydia psittaci VS225
KEGG pathway cpsv00480
Class: Metabolism > Metabolism of other amino acids
